Path2Models BMID000000142603: C5-Branched dibasic acid metabolism
Organism: Cyanobium gracile (strain ATCC 27147 / PCC 6307)
4 reactions and 5 genes.
The model assigns no subsystems; reactions are grouped by the KEGG pathway of their KEGG reaction, so a group may be only a fragment of its pathway. Arrows are two-way because the pipeline did not curate directions.

1. R03898 (MNXR15483_i), EC 4.2.1.35
   H2O + citraconate(2-) <=> D-erythro-3-methylmalate(2-)  (intracellular)
   Genes: Cyagr_2069 or Cyagr_2070
   KEGG R03898

2. (2R,3S)-3-methylmalate:NAD+ oxidoreductase (MNXR14719_i), EC 1.1.1.85, 1.1.1.n5
   NADH(2-) + CO(2) + 2-oxobutanoate <=> D-erythro-3-methylmalate(2-) + NAD(+)  (intracellular)
   Genes: Cyagr_0732
   KEGG R00994

3. (R)-2-Methylmalate hydro-lyase (MNXR7636_i), EC 4.2.1.35
   H2O + citraconate(2-) <=> D-citramalate(2-)  (intracellular)
   Genes: Cyagr_2069 or Cyagr_2070
   KEGG R03896

4. pyruvate:pyruvate acetaldehydetransferase (decarboxylating) (MNXR392_i), EC 2.2.1.6, 4.1.3.18
   H(+) + 2 pyruvate <=> CO(2) + 2-acetyllactate  (intracellular)
   Genes: Cyagr_0049 or Cyagr_1167
   KEGG R00006, R00226